One carbon pool by folate in Lactobacillus helveticus CNRZ32
Subsystem of Lactobacillus helveticus CNRZ32 (Tjmoutinho/Lactobacillus), a genome-scale metabolic model of Lactobacillus helveticus CNRZ32. It holds 9 reactions and 8 genes.
The model file names no subsystems; reactions are grouped by the subsystem or pathway that their identifiers have in BiGG, VMH, KEGG or MetaCyc, so a group may be only a fragment of its pathway.

1. 5-methyltetrahydrofolate:NADP+ oxidoreductase, EC 1.5.1.20
   NADP + 5-Methyltetrahydrofolate <-> NADPH + H+ + 5-10-Methylenetetrahydrofolate  (cytosol)
   Genes: 326425_._4_._peg_._360

2. 5,10-methylenetetrahydrofolate:NADP+ oxidoreductase, EC 1.5.1.5
   NADP + 5-10-Methylenetetrahydrofolate <-> NADPH + 5-10-Methenyltetrahydrofolate  (cytosol)
   Genes: (326425_._4_._peg_._1738 or 326425_._4_._peg_._1740) and (326425_._4_._peg_._1738 or 326425_._4_._peg_._1740)

3. 5,10-Methenyltetrahydrofolate 5-hydrolase(decyclizing), EC 3.5.4.9
   H2O + 5-10-Methenyltetrahydrofolate <-> H+ + 10-Formyltetrahydrofolate  (cytosol)
   Genes: (326425_._4_._peg_._1504 or 326425_._4_._peg_._1888) or ((326425_._4_._peg_._1738 or 326425_._4_._peg_._1740) and (326425_._4_._peg_._1738 or 326425_._4_._peg_._1740))

4. Formate:tetrahydrofolate ligase (ADP-forming), EC 6.3.4.3
   ATP + Formate + Tetrahydrofolate <-> ADP + Phosphate + 10-Formyltetrahydrofolate  (cytosol)
   Genes: 326425_._4_._peg_._1504 or 326425_._4_._peg_._1888

5. 5-methyltetrahydrofolate:NAD+ oxidoreductase, EC 1.5.1.20
   NAD + 5-Methyltetrahydrofolate <-> NADH + H+ + 5-10-Methylenetetrahydrofolate  (cytosol)
   Genes: 326425_._4_._peg_._360

6. 5-Formyltetrahydrofolate:L-glutamate N-formiminotransferase, EC 2.1.2.5
   L-Glutamate + 5-Formyltetrahydrofolate <-> H+ + Tetrahydrofolate + N-Formyl-L-glutamate  (cytosol)
   Genes: 326425_._4_._peg_._1727

7. 5,6,7,8-Tetrahydrofolate:NADP+ oxidoreductase, EC 1.5.1.3
   NADP + Tetrahydrofolate <-> NADPH + H+ + Dihydrofolate  (cytosol)
   Genes: 326425_._4_._peg_._1162

8. Dihydrofolate:NADP+ oxidoreductase, EC 1.5.1.3
   NADP + Dihydrofolate <-> NADPH + H+ + Folate  (cytosol)
   Genes: 326425_._4_._peg_._1162

9. 5-Formyltetrahydrofolate cyclo-ligase (ADP-forming), EC 6.3.3.2
   ATP + 5-Formyltetrahydrofolate -> ADP + Phosphate + 5-10-Methenyltetrahydrofolate  (cytosol)
   Genes: 326425_._4_._peg_._1922

Genes: 326425_._4_._peg_._360, 326425_._4_._peg_._1738, 326425_._4_._peg_._1740, 326425_._4_._peg_._1727, 326425_._4_._peg_._1504, 326425_._4_._peg_._1888, 326425_._4_._peg_._1922, 326425_._4_._peg_._1162